A KEGG organism pathway
Organism: Hydrogenophaga sp. ANAO-22 (Prokaryotes > Bacteria > Betaproteobacteria > Hydrogenophaga)
Derived from the reference map by orthology, which does not show that the pathway is active here.

Reaction sequence 1 (genes listed for only part of it)
(1) L-Leucine <=> 4-Methyl-2-oxopentanoate. L-Leucine + 2-Oxoglutarate <=> 4-Methyl-2-oxopentanoate + L-Glutamate (R01090, EC 2.6.1.42). Catalysed by branched-chain amino acid aminotransferase: ABSY19_12765.
(2) 4-Methyl-2-oxopentanoate + Enzyme N6-(lipoyl)lysine => [Dihydrolipoyllysine-residue (2-methylpropanoyl)transferase] S-(3-methylbutanoyl)dihydrolipoyllysine. Reaction R07601 then R07602. No gene is listed for this step.
(3) [Dihydrolipoyllysine-residue (2-methylpropanoyl)transferase] S-(3-methylbutanoyl)dihydrolipoyllysine => 3-Methylbutanoyl-CoA + Enzyme N6-(dihydrolipoyl)lysine. Reaction R04097. No gene is listed for this step.
(4) Enzyme N6-(dihydrolipoyl)lysine => Enzyme N6-(lipoyl)lysine. Enzyme N6-(dihydrolipoyl)lysine + NAD+ <=> Enzyme N6-(lipoyl)lysine + NADH + H+ (R07618, EC 1.8.1.4). Catalysed by dihydrolipoyl dehydrogenase: lpdA (ABSY19_01510), lpdA (ABSY19_01570).
(5) From the product of step 3: 3-Methylbutanoyl-CoA => 3-Methylcrotonyl-CoA. 3-Methylbutanoyl-CoA + FAD <=> 3-Methylcrotonyl-CoA + FADH2 (R04095, EC 1.3.8.4, 1.3.8.7). Catalysed by acyl-CoA dehydrogenase: ABSY19_00235, ABSY19_10820, ABSY19_12240, ABSY19_17455, ABSY19_18330, ABSY19_20855, ABSY19_20860, ABSY19_20930, ABSY19_21020, ABSY19_21065, ABSY19_21315, ABSY19_21355, ABSY19_21415, ABSY19_21475, ABSY19_22475, ABSY19_23370, ABSY19_27675; isovaleryl-CoA dehydrogenase: ABSY19_10880, ABSY19_21120.
(6) 3-Methylcrotonyl-CoA => 3-Methylglutaconyl-CoA. ATP + 3-Methylcrotonyl-CoA + HCO3- <=> ADP + Orthophosphate + 3-Methylglutaconyl-CoA (R04138, EC 6.4.1.4). Catalysed by 3-methylcrotonyl-CoA carboxylase alpha subunit: ABSY19_10805, ABSY19_21055, ABSY19_21380, ABSY19_21410; 3-methylcrotonyl-CoA carboxylase beta subunit: ABSY19_10825, ABSY19_21075, ABSY19_21195, ABSY19_21375, ABSY19_21400.
(7) 3-Methylglutaconyl-CoA <=> (S)-3-Hydroxy-3-methylglutaryl-CoA. (S)-3-Hydroxy-3-methylglutaryl-CoA <=> 3-Methylglutaconyl-CoA + H2O (R02085, EC 4.2.1.18). Catalysed by methylglutaconyl-CoA hydratase: ABSY19_10815, ABSY19_21405.
(8) (S)-3-Hydroxy-3-methylglutaryl-CoA => Acetoacetate. (S)-3-Hydroxy-3-methylglutaryl-CoA <=> Acetyl-CoA + Acetoacetate (R01360, EC 4.1.3.4). Catalysed by hydroxymethylglutaryl-CoA lyase: ABSY19_10795, ABSY19_11665.

Reaction sequence 2 (genes listed for only part of it)
(1) Propanoyl-CoA => (S)-Methylmalonyl-CoA. ATP + Propanoyl-CoA + HCO3- <=> ADP + Orthophosphate + (S)-Methylmalonyl-CoA (R01859, EC 6.4.1.3). Catalysed by propionyl-CoA carboxylase alpha subunit: ABSY19_01030; propionyl-CoA carboxylase beta subunit: ABSY19_01035; acetyl-CoA/propionyl-CoA/long-chain acyl-CoA carboxylase, biotin carboxylase, biotin carboxyl carrier protein: ABSY19_21205.
(2) (S)-Methylmalonyl-CoA <=> (R)-Methylmalonyl-CoA. Reaction R02765. No gene is listed for this step.
(3) (R)-Methylmalonyl-CoA <=> Succinyl-CoA (R00833, EC 5.4.99.2). Catalysed by methylmalonyl-CoA mutase: scpA (ABSY19_01045).

Further reactions
(S)-2-Methylbutanoyl-CoA => 2-Methylbut-2-enoyl-CoA. (S)-2-Methylbutanoyl-CoA + Acceptor <=> 2-Methylbut-2-enoyl-CoA + Reduced acceptor (R03172, EC 1.3.8.1, 1.3.8.7). Catalysed by butyryl-CoA dehydrogenase: ABSY19_10860, ABSY19_12120; acyl-CoA dehydrogenase: ABSY19_00235, ABSY19_10820, ABSY19_12240, ABSY19_17455, ABSY19_18330, ABSY19_20855, ABSY19_20860, ABSY19_20930, ABSY19_21020, ABSY19_21065, ABSY19_21315, ABSY19_21355, ABSY19_21415, ABSY19_21475, ABSY19_22475, ABSY19_23370, ABSY19_27675.
2-Methylbut-2-enoyl-CoA => (2S,3S)-3-Hydroxy-2-methylbutanoyl-CoA. (2S,3S)-3-Hydroxy-2-methylbutanoyl-CoA <=> 2-Methylbut-2-enoyl-CoA + H2O (R04204, EC 4.2.1.17). Catalysed by enoyl-CoA hydratase: ABSY19_00445, ABSY19_12195, ABSY19_17970, ABSY19_18980; 3-hydroxyacyl-CoA dehydrogenase / enoyl-CoA hydratase / 3-hydroxybutyryl-CoA epimerase: ABSY19_00250, ABSY19_01235, ABSY19_20875.
(2S,3S)-3-Hydroxy-2-methylbutanoyl-CoA <=> 2-Methylacetoacetyl-CoA. (2S,3S)-3-Hydroxy-2-methylbutanoyl-CoA + NAD+ <=> 2-Methylacetoacetyl-CoA + NADH + H+ (R04203, EC 1.1.1.35). Catalysed by 3-hydroxyacyl-CoA dehydrogenase / enoyl-CoA hydratase / 3-hydroxybutyryl-CoA epimerase: ABSY19_00250, ABSY19_01235, ABSY19_20875.
2-Methylacetoacetyl-CoA => Propanoyl-CoA + Acetyl-CoA. Propanoyl-CoA + Acetyl-CoA <=> CoA + 2-Methylacetoacetyl-CoA (R00927, EC 2.3.1.16). Catalysed by acetyl-CoA acyltransferase: ABSY19_17895, ABSY19_23355, ABSY19_28105.
Acetyl-CoA <=> Acetoacetyl-CoA. 2 Acetyl-CoA <=> CoA + Acetoacetyl-CoA (R00238, EC 2.3.1.16, 2.3.1.9). Catalysed by acetyl-CoA C-acetyltransferase: ABSY19_00255, ABSY19_00455, ABSY19_01085, ABSY19_01230, ABSY19_10870, ABSY19_20880, bktB (ABSY19_22960), ABSY19_24500, ABSY19_24660; acetyl-CoA acyltransferase: ABSY19_17895, ABSY19_23355, ABSY19_28105.
2-Methylpropanoyl-CoA => 2-Methylprop-2-enoyl-CoA. 2-Methylpropanoyl-CoA + Acceptor <=> 2-Methylprop-2-enoyl-CoA + Reduced acceptor (R02661, EC 1.3.8.1, 1.3.8.7). Catalysed by butyryl-CoA dehydrogenase: ABSY19_10860, ABSY19_12120; acyl-CoA dehydrogenase: ABSY19_00235, ABSY19_10820, ABSY19_12240, ABSY19_17455, ABSY19_18330, ABSY19_20855, ABSY19_20860, ABSY19_20930, ABSY19_21020, ABSY19_21065, ABSY19_21315, ABSY19_21355, ABSY19_21415, ABSY19_21475, ABSY19_22475, ABSY19_23370, ABSY19_27675.
2-Methylprop-2-enoyl-CoA => (S)-3-Hydroxyisobutyryl-CoA. 2-Methylprop-2-enoyl-CoA + H2O <=> (S)-3-Hydroxyisobutyryl-CoA (R04224, EC 4.2.1.17). Catalysed by enoyl-CoA hydratase: ABSY19_00445, ABSY19_12195, ABSY19_17970, ABSY19_18980; 3-hydroxyacyl-CoA dehydrogenase / enoyl-CoA hydratase / 3-hydroxybutyryl-CoA epimerase: ABSY19_00250, ABSY19_01235, ABSY19_20875.
Methylmalonate => (R)-Methylmalonyl-CoA. Methylmalonate + CoA + ATP <=> (R)-Methylmalonyl-CoA + AMP + Diphosphate (R03383, EC 6.2.1.-). Catalysed by malonyl-CoA/methylmalonyl-CoA synthetase: ABSY19_26540.
3-Methylcrotonyl-CoA <=> 3-Hydroxyisovaleryl-CoA. 3-Hydroxyisovaleryl-CoA <=> 3-Methylcrotonyl-CoA + H2O (R04137, EC 4.2.1.17). Catalysed by enoyl-CoA hydratase: ABSY19_00445, ABSY19_12195, ABSY19_17970, ABSY19_18980; 3-hydroxyacyl-CoA dehydrogenase / enoyl-CoA hydratase / 3-hydroxybutyryl-CoA epimerase: ABSY19_00250, ABSY19_01235, ABSY19_20875.
Acetoacetate => Acetoacetyl-CoA. ATP + Acetoacetate + CoA <=> AMP + Diphosphate + Acetoacetyl-CoA (R01357, EC 6.2.1.16). Catalysed by acetoacetyl-CoA synthetase: ABSY19_14750, ABSY19_19270, ABSY19_20920.
L-Valine <=> 3-Methyl-2-oxobutanoic acid. L-Valine + 2-Oxoglutarate <=> 3-Methyl-2-oxobutanoic acid + L-Glutamate (R01214, EC 2.6.1.42). Catalysed by branched-chain amino acid aminotransferase: ABSY19_12765.
2-Methyl-3-oxopropanoate => Propanoyl-CoA. 2-Methyl-3-oxopropanoate + CoA + NAD+ <=> Propanoyl-CoA + CO2 + NADH + H+ (R00922, EC 1.2.1.27). Catalysed by malonate-semialdehyde dehydrogenase (acetylating) / methylmalonate-semialdehyde dehydrogenase: ABSY19_13050.
L-Isoleucine <=> (S)-3-Methyl-2-oxopentanoic acid. L-Isoleucine + 2-Oxoglutarate <=> (S)-3-Methyl-2-oxopentanoic acid + L-Glutamate (R02199, EC 2.6.1.42). Catalysed by branched-chain amino acid aminotransferase: ABSY19_12765.
L-3-Aminoisobutanoate <=> (S)-Methylmalonate semialdehyde. L-Alanine + (S)-Methylmalonate semialdehyde <=> Pyruvate + L-3-Aminoisobutanoate (R04187, EC 2.6.1.18). Catalysed by beta-alanine--pyruvate transaminase: ABSY19_16555.

Other genes on the map
ABSY19_03030: CoA transferase subunit
ABSY19_03025: 3-oxoacid CoA-transferase subunit
ABSY19_16470

Name of this pathway: Valine, leucine and isoleucine degradation - Hydrogenophaga sp. ANAO-22
KEGG pathway hyda00280
Class: Metabolism > Amino acid metabolism
